# Cardiolipin Biosynthesis CL(i-14:0/i-14:0/18:2(9Z,11Z)/19:0) (PW402152)

Organism: Homo sapiens
Category: Metabolic

## Summary
Cardiolipin (CL) is an important component of the inner mitochondrial membrane where it constitutes about 20% of the total lipid composition. It is essential for the optimal function of numerous enzymes that are involved in mitochondrial energy metabolism (Wikipedia). Cardiolipin biosynthesis occurs mainly in the mitochondria, but there also exists an alternative synthesis route for CDP-diacylglycerol that takes place in the endoplasmic reticulum. This second route may supplement this pathway. All membrane-localized enzymes are coloured dark green in the image. First, dihydroxyacetone phosphate (or glycerone phosphate) from glycolysis is used by the cytosolic enzyme glycerol-3-phosphate dehydrogenase [NAD(+)] to synthesize sn-glycerol 3-phosphate. Second, the mitochondrial outer membrane enzyme glycerol-3-phosphate acyltransferase esterifies an acyl-group to the sn-1 position of sn-glycerol 3-phosphate to form 1-acyl-sn-glycerol 3-phosphate (lysophosphatidic acid or LPA). Third, the enzyme 1-acyl-sn-glycerol-3-phosphate acyltransferase converts LPA into phosphatidic acid (PA or 1,2-diacyl-sn-glycerol 3-phosphate) by esterifying an acyl-group to the sn-2 position of the glycerol backbone. PA is then transferred to the inner mitochondrial membrane to continue cardiolipin synthesis. Fourth, magnesium-dependent phosphatidate cytidylyltransferase catalyzes the conversion of PA into CDP-diacylglycerol. Fifth, CDP-diacylglycerol--glycerol-3-phosphate 3-phosphatidyltransferase synthesizes phosphatidylglycerophosphate (PGP). Sixth, phosphatidylglycerophosphatase and protein-tyrosine phosphatase dephosphorylates PGP to form phosphatidylglycerol (PG). Last, cardiolipin synthase catalyzes the synthesis of cardiolipin by transferring a phosphatidyl group from a second CDP-diacylglycerol to PG. It requires a divalent metal cation cofactor.

## Proteins
Glycerol-3-phosphate dehydrogenase [NAD(+)], cytoplasmic (GPD1, P21695); 1-Acyl-sn-glycerol-3-phosphate acyltransferase epsilon (AGPAT5, Q9NUQ2); Phosphatidate cytidylyltransferase 2 (CDS2, O95674); CDP-diacylglycerol--glycerol-3-phosphate 3-phosphatidyltransferase, mitochondrial (PGS1, Q32NB8); Phosphatidylglycerophosphatase and protein-tyrosine phosphatase 1 (PTPMT1, Q8WUK0); Cardiolipin synthase (CRLS1, Q9UJA2); Glycerol-3-phosphate acyltransferase

## Genes in the diagram
GPAM

## Metabolites
CDP-DG(i-14:0/i-14:0); Coenzyme A; Cytidine monophosphate; Cytidine triphosphate; Dihydroxyacetone phosphate; Glycerol 3-phosphate; Hydrogen Ion; Isotetradecanoyl-CoA; LysoPA(i-14:0/0:0); NAD; NADH; PA(i-14:0/i-14:0); PG(16:0/16:0); PGP(i-14:0/i-14:0); Phosphate; Pyrophosphate; Water

## Reactions among these elements
1. Dihydroxyacetone phosphate + NADH => Glycerol 3-phosphate + NAD; enzyme: Glycerol-3-phosphate dehydrogenase [NAD(+)], cytoplasmic (GPD1)
2. Isotetradecanoyl-CoA + Glycerol 3-phosphate => Coenzyme A + LysoPA(i-14:0/0:0); enzyme: Glycerol-3-phosphate acyltransferase (GPAM)
3. LysoPA(i-14:0/0:0) + Isotetradecanoyl-CoA => PA(i-14:0/i-14:0) + Coenzyme A; enzyme: 1-Acyl-sn-glycerol-3-phosphate acyltransferase epsilon (AGPAT5)
4. Cytidine triphosphate + PA(i-14:0/i-14:0) => Pyrophosphate + CDP-DG(i-14:0/i-14:0); enzyme: Phosphatidate cytidylyltransferase 2 (CDS2)
5. CDP-DG(i-14:0/i-14:0) + Glycerol 3-phosphate => PGP(i-14:0/i-14:0) + Cytidine monophosphate; enzyme: CDP-diacylglycerol--glycerol-3-phosphate 3-phosphatidyltransferase, mitochondrial (PGS1)

## References
PMID 16678169, PMID 21173190, PMID 22409430, PMID 16460752